# Cardiolipin Biosynthesis CL(i-12:0/a-21:0/a-21:0/i-18:0) (SMP0050497, PW051405)

Organism: Homo sapiens
Category: Disease

## Summary
Cardiolipin (CL) is an important component of the inner mitochondrial membrane where it constitutes about 20% of the total lipid composition. It is essential for the optimal function of numerous enzymes that are involved in mitochondrial energy metabolism. (Wikipedia) Cardiolipin biosynthesis occurs mainly in the mitochondria, but there also exists an alternative synthesis route for CDP-diacylglycerol that takes place in the endoplasmic reticulum. This second route may supplement this pathway. All membrane-localized enzymes are coloured dark green in the image. First, dihydroxyacetone phosphate (or glycerone phosphate) from glycolysis is used by the cytosolic enzyme glycerol-3-phosphate dehydrogenase [NAD(+)] to synthesize sn-glycerol 3-phosphate. Second, the mitochondrial outer membrane enzyme glycerol-3-phosphate acyltransferase esterifies an acyl-group to the sn-1 position of sn-glycerol 3-phosphate to form 1-acyl-sn-glycerol 3-phosphate (lysophosphatidic acid or LPA). Third, the enzyme 1-acyl-sn-glycerol-3-phosphate acyltransferase converts LPA into phosphatidic acid (PA or 1,2-diacyl-sn-glycerol 3-phosphate) by esterifying an acyl-group to the sn-2 position of the glycerol backbone. PA is then transferred to the inner mitochondrial membrane to continue cardiolipin synthesis. Fourth, magnesium-dependent phosphatidate cytidylyltransferase catalyzes the conversion of PA into CDP-diacylglycerol. Fifth, CDP-diacylglycerol--glycerol-3-phosphate 3-phosphatidyltransferase synthesizes phosphatidylglycerophosphate (PGP). Sixth, phosphatidylglycerophosphatase and protein-tyrosine phosphatase dephosphorylates PGP to form phosphatidylglycerol (PG). Last, cardiolipin synthase catalyzes the synthesis of cardiolipin by transferring a phosphatidyl group from a second CDP-diacylglycerol to PG. It requires a divalent metal cation cofactor. Newly synthesized cardiolipins undergo remodeling, a process carried out by the enzyme tafazzin. A mutated tafazzin gene disrupts this post-synthetic remodeling and causes Barth syndrome (BTHS), an X-linked human disease (PMID: 16973164). BTHS patients seem to lack acyl specificity and consequently, many potential cardiolipin species can exist (PMID: 16226238).

## Steps
1. NADH + Dihydroxyacetone phosphate + Hydrogen Ion => NAD + Glycerol 3-phosphate; enzyme: Glycerol-3-phosphate dehydrogenase [NAD(+)], cytoplasmic (GPD1)
2. Isododecanoyl-CoA + Glycerol 3-phosphate => Coenzyme A + LPA(i-12:0/0:0); enzyme: Glycerol-3-phosphate acyltransferase 1, mitochondrial (GPAM)
3. LPA(i-12:0/0:0) + Anteisoheneicosanoyl-CoA => Coenzyme A + PA(i-12:0/a-21:0); enzyme: 1-acyl-sn-glycerol-3-phosphate acyltransferase epsilon (AGPAT5)
4. Cytidine triphosphate + PA(i-12:0/a-21:0) => CDP-DG(i-12:0/a-21:0) + Pyrophosphate; enzyme: Phosphatidate cytidylyltransferase 2 (CDS2); EC 2.7.7.41
5. CDP-DG(i-12:0/a-21:0) + Glycerol 3-phosphate => Cytidine monophosphate + PGP(i-12:0/a-21:0); enzyme: CDP-diacylglycerol--glycerol-3-phosphate 3-phosphatidyltransferase, mitochondrial (PGS1); EC 2.7.8.5
6. Water + PGP(i-12:0/a-21:0) => Phosphate + PG(i-12:0/a-21:0); enzyme: Phosphatidylglycerophosphatase and protein-tyrosine phosphatase 1 (PTPMT1)
7. PG(i-12:0/a-21:0) + CDP-DG(a-21:0/i-18:0) => Cytidine monophosphate + CL(i-12:0/a-21:0/a-21:0/i-18:0); enzyme: Cardiolipin synthase (CRLS1)

## Linked pathways
Glycolysis via Dihydroxyacetone phosphate

## Proteins
Phosphatidate cytidylyltransferase 2 (CDS2, O95674); Cardiolipin synthase (CRLS1, Q9UJA2); CDP-diacylglycerol--glycerol-3-phosphate 3-phosphatidyltransferase, mitochondrial (PGS1, Q32NB8); Glycerol-3-phosphate acyltransferase 1, mitochondrial (GPAM, Q9HCL2); Glycerol-3-phosphate dehydrogenase [NAD(+)], cytoplasmic (GPD1, P21695); Phosphatidylglycerophosphatase and protein-tyrosine phosphatase 1 (PTPMT1, Q8WUK0); 1-acyl-sn-glycerol-3-phosphate acyltransferase epsilon (AGPAT5, Q9NUQ2)

## Metabolites
Anteisoheneicosanoyl-CoA; CDP-DG(a-21:0/i-18:0); CDP-DG(i-12:0/a-21:0); CL(i-12:0/a-21:0/a-21:0/i-18:0); Coenzyme A; Cytidine monophosphate; Cytidine triphosphate; Dihydroxyacetone phosphate; Glycerol 3-phosphate; Hydrogen Ion; Isododecanoyl-CoA; LPA(i-12:0/0:0); NAD; NADH; PA(i-12:0/a-21:0); PG(i-12:0/a-21:0); PGP(i-12:0/a-21:0); Phosphate; Pyrophosphate; Water

## References
PMID 16678169, PMID 21173190, PMID 22409430, PMID 18238778, PMID 16460752, PMID 24549054, PMID 7772607, PMID 14702039, PMID 17974005